# Biosynthesis of nucleotide sugars - Pseudarthrobacter sp. NIBRBAC000502770
KEGG pathway psnb01250
Organism: Pseudarthrobacter sp. NIBRBAC000502770 (Prokaryotes > Bacteria > Actinomycetota > Pseudarthrobacter)
The steps and any description are KEGG's general ones. This genome's genes are matched to them by orthology.
Only part of this genome's gene assignments is listed here.
Class: Pathway map

UDP-GlcNAc biosynthesis, prokaryotes, Fru-6P => UDP-GlcNAc (module M00909, complete in this genome):
1) D-Fructose 6-phosphate => D-Glucosamine 6-phosphate. L-Glutamine + D-Fructose 6-phosphate <=> L-Glutamate + D-Glucosamine 6-phosphate (R00768, EC 2.6.1.16). Catalysed by glutamine---fructose-6-phosphate transaminase (isomerizing): glmS (NIBR502770_12135).
2) D-Glucosamine 6-phosphate => alpha-D-Glucosamine 1-phosphate. Reaction R02060.
3) alpha-D-Glucosamine 1-phosphate => N-Acetyl-alpha-D-glucosamine 1-phosphate. Acetyl-CoA + alpha-D-Glucosamine 1-phosphate <=> CoA + N-Acetyl-alpha-D-glucosamine 1-phosphate (R05332, EC 2.3.1.157). Catalysed by bifunctional UDP-N-acetylglucosamine pyrophosphorylase / glucosamine-1-phosphate N-acetyltransferase: glmU (NIBR502770_03650).
4) N-Acetyl-alpha-D-glucosamine 1-phosphate => UDP-N-acetyl-alpha-D-glucosamine. UTP + N-Acetyl-alpha-D-glucosamine 1-phosphate <=> Diphosphate + UDP-N-acetyl-alpha-D-glucosamine (R00416, EC 2.7.7.23). Catalysed by bifunctional UDP-N-acetylglucosamine pyrophosphorylase / glucosamine-1-phosphate N-acetyltransferase: glmU.

Further reactions:
* D-glycero-beta-D-manno-Heptose 7-phosphate => D-glycero-beta-D-manno-Heptose 1,7-bisphosphate. ATP + D-glycero-beta-D-manno-Heptose 7-phosphate <=> ADP + D-glycero-beta-D-manno-Heptose 1,7-bisphosphate (R05646, EC 2.7.1.167). Catalysed by D-beta-D-heptose 7-phosphate kinase / D-beta-D-heptose 1-phosphate adenosyltransferase: NIBR502770_20275.
* D-glycero-beta-D-manno-Heptose 1-phosphate => ADP-D-glycero-beta-D-manno-heptose. ATP + D-glycero-beta-D-manno-Heptose 1-phosphate <=> Diphosphate + ADP-D-glycero-beta-D-manno-heptose (R05644, EC 2.7.7.70). Catalysed by D-beta-D-heptose 7-phosphate kinase / D-beta-D-heptose 1-phosphate adenosyltransferase: NIBR502770_20275.
* dTDP-glucose => dTDP-4-oxo-6-deoxy-D-glucose. dTDP-glucose <=> dTDP-4-oxo-6-deoxy-D-glucose + H2O (R06513, EC 4.2.1.46). Catalysed by dTDP-glucose 4,6-dehydratase: rfbB (NIBR502770_10665).
* D-Mannose 1-phosphate => GDP-mannose. GTP + D-Mannose 1-phosphate <=> Diphosphate + GDP-mannose (R00885, EC 2.7.7.13). Catalysed by mannose-1-phosphate guanylyltransferase: NIBR502770_03225.
* alpha-D-Galactose => alpha-D-Galactose 1-phosphate. ATP + alpha-D-Galactose <=> ADP + alpha-D-Galactose 1-phosphate (R01092, EC 2.7.1.6). Catalysed by galactokinase: galK (NIBR502770_03365).
* UDP-glucose <=> UDP-alpha-D-galactose (R00291, EC 5.1.3.2). Catalysed by UDP-glucose 4-epimerase: galE (NIBR502770_11300).
* D-Glucose 1-phosphate => ADP-glucose. ATP + D-Glucose 1-phosphate <=> Diphosphate + ADP-glucose (R00948, EC 2.7.7.27). Catalysed by glucose-1-phosphate adenylyltransferase: glgC (NIBR502770_07740).
* D-Fructose => D-Fructose 6-phosphate. ATP + D-Fructose <=> ADP + D-Fructose 6-phosphate (R00760, EC 2.7.1.4). Catalysed by fructokinase: NIBR502770_02400, NIBR502770_06895.

Modules complete in this genome:
* UDP-Gal biosynthesis, Gal => UDP-Gal (M00554)
* dTDP-L-Rha biosynthesis, Glc-1P => dTDP-L-Rha (M00793)
* UDP-GlcNAc biosynthesis, prokaryotes, Fru-6P => UDP-GlcNAc (M00909)
* UDP-MurNAc biosynthesis, Fru-6P => UDP-MurNAc (M00995)
* UDP-Galf biosynthesis, UDP-Glc => UDP-Galf (M01004)
* GDP-Man biosynthesis, Fru-6P => GDP-Man (M01000)
